One subsystem of SRR9274568.asm1 (Gibbons-Lab/2021_microbiome_course_data), a genome-scale metabolic model of an organism or community that the file does not name: 5 reactions and 3 genes.
The model file names no subsystems; reactions are grouped by the subsystem or pathway that their identifiers have in BiGG, VMH, KEGG or MetaCyc, so a group may be only a fragment of its pathway.

1. Dihydrofolate:NAD+ oxidoreductase, EC 1.5.1.3
   Folate + H+ + NADH -> 7,8-Dihydrofolate + NAD+  (cytosol)
   Genes: k141_25_404

2. Dihydroneopterin aldolase
   Dihydroneopterin -> 2 Amino 4 hydroxy 6 hydroxymethyl 7 8 dihydropteridine + Glycolaldehyde  (cytosol)
   Genes: k141_25_427

3. Dihydropteroate synthase
   2 Amino 4 hydroxy 6 hydroxymethyl 7 8 dihydropteridine + 4-Aminobenzoate -> Dihydropteroate + H2O  (cytosol)
   Genes: k141_25_426

4. 5,6,7,8-Tetrahydrofolate:NAD+ oxidoreductase, EC 1.5.1.3
   Folate + 2 H+ + 2 NADH -> 2 NAD+ + 5,6,7,8-Tetrahydrofolate  (cytosol)
   Genes: k141_25_404

5. 5,6,7,8-Tetrahydrofolate:NADP+ oxidoreductase, EC 1.5.1.3
   Folate + 2 H+ + 2 NADPH -> 2 NADP+ + 5,6,7,8-Tetrahydrofolate  (cytosol)
   Genes: k141_25_404

Subsystem: Folate biosynthesis